Energy Production and Conversion in an organism or community that the file does not name
Subsystem of SRR9220488.asm1 (Gibbons-Lab/2021_microbiome_course_data), a genome-scale metabolic model of an organism or community that the file does not name. It holds 12 reactions and 10 genes.
The model file names no subsystems; reactions are grouped by the subsystem or pathway that their identifiers have in BiGG, VMH, KEGG or MetaCyc, so a group may be only a fragment of its pathway.

1. Salicin 6-phosphate glucohydrolase
   H2O + Salicin 6-phosphate <=> 2-(Hydroxymethyl)phenol + Beta D glucose 6 phosphate  (cytosol)
   Genes: k141_291_65

2. Acylphosphatase (2)
   Acetyl phosphate + H2O => Acetate + H+ + Phosphate  (cytosol)
   Genes: k141_78_66

3. Acetyl-CoA synthetase
   Acetate + ATP + Coenzyme A => Acetyl-CoA + AMP + Diphosphate  (cytosol)
   Genes: k141_409_69

4. Isocitrate:NADP+ oxidoreductase (decarboxylating)
   Isocitrate + Nicotinamide adenine dinucleotide phosphate <=> H+ + Nicotinamide adenine dinucleotide phosphate - reduced + Oxalosuccinate  (cytosol)
   Genes: k141_654_15

5. Oxalosuccinate carboxy-lyase (2-oxoglutarate-forming)
   H+ + Oxalosuccinate => 2-Oxoglutarate + CO2  (cytosol)
   Genes: k141_654_15

6. Lactate-quinone oxidoreductase
   L-Lactate + Menaquinone 7 => Menaquinol 7 + Pyruvate  (cytosol)
   Genes: k141_475_160

7. Pyruvate:menaquinone oxidoreductase
   H2O + Menaquinone 7 + Pyruvate => Acetate + CO2 + Menaquinol 7  (cytosol)
   Genes: k141_393_59

8. Malate dehydrogenase (menaquinone 7 as acceptor)
   L-Malate + Menaquinone 7 => Menaquinol 7 + Oxaloacetate  (cytosol)
   Genes: k141_475_160

9. Phosphofructokinase (s7p)
   ATP + Sedoheptulose 7-phosphate => ADP + Sedoheptulose 1,7-bisphosphate + H+  (cytosol)
   Genes: k141_231_68

10. Succinate dehydrogenase dehydrogenase (menaquinone 8 as acceptor)
   Flavin adenine dinucleotide oxidized + 2 H+ + Menaquinone 7 + Succinate => Flavin adenine dinucleotide reduced + Fumarate + Menaquinol 7  (cytosol)
   Genes: k141_104_8

11. Glyceraldehyde-3-phosphate dehydrogenase
   Glyceraldehyde 3-phosphate + Nicotinamide adenine dinucleotide + Phosphate => 3-Phospho-D-glyceroyl phosphate + Nicotinamide adenine dinucleotide - reduced + H+  (cytosol)
   Genes: k141_640_11

12. Glyceraldehyde-3-phosphate dehydrogenase (NADP)
   3-Phospho-D-glyceroyl phosphate + Nicotinamide adenine dinucleotide phosphate - reduced + H+ => Glyceraldehyde 3-phosphate + Nicotinamide adenine dinucleotide phosphate + Phosphate  (cytosol)
   Genes: k141_291_89